One subsystem of M_xanthus_model_V4 (BondonMickael/M_xanthus-E_coli-Predation), a genome-scale metabolic model of an organism or community that the file does not name: 12 reactions and 10 genes.
The model file names no subsystems; reactions are grouped by the subsystem or pathway that their identifiers have in BiGG, VMH, KEGG or MetaCyc, so a group may be only a fragment of its pathway.

reaction | equation | compartment | EC | gene rule | PMID
CoA:apo-[acyl-carrier-protein] pantetheinephosphotransferase | apo-ACP + CoA ⇌ ACP + H+ + Adenosine 3-5-bisphosphate | cytosol | 2.7.8.7, 2.7.8.- | MXAN_4350 | -
ATP:pantothenate 4'-phosphotransferase | ATP + PAN → 4-phosphopantothenate + ADP + H+ | cytosol | 2.7.1.33 | MXAN_4151 or MXAN_2325 | -
(R)-4'-Phosphopantothenate:L-cysteine ligase [c] | 4-phosphopantothenate + CTP + L-Cysteine → (R)-4'-Phosphopantothenoyl-L-cysteine + CMP + H+ + PPi | cytosol | 6.3.2.5 | MXAN_4395 | -
N-[(R)-4'-Phosphopantothenoyl]-L-cysteine carboxy-lyase | (R)-4'-Phosphopantothenoyl-L-cysteine + H+ → CO2 + Phosphopantetheine | cytosol | 4.1.1.36 | MXAN_4395 | -
ATP:pantetheine-4'-phosphate adenylyltransferase | ATP + H+ + Phosphopantetheine → Dephospho-CoA + PPi | cytosol | 2.7.7.3 | MXAN_3385 and MXAN_5358 | -
ATP:dephospho-CoA 3'-phosphotransferase | ATP + Dephospho-CoA → ADP + CoA + H+ | cytosol | 2.7.1.24 | MXAN_3021 | -
(R)-4'-Phosphopantothenate:L-cysteine ligase | 4-phosphopantothenate + ATP + L-Cysteine → (R)-4'-Phosphopantothenoyl-L-cysteine + AMP + H+ + PPi | cytosol | 6.3.2.5, 6.3.2.51 | MXAN_4395 | -
ATP:pantothenate 4'-phosphotransferase | ATP + N-Pantothenoylcysteine → (R)-4'-Phosphopantothenoyl-L-cysteine + ADP + H+ | cytosol | 2.7.1.33 | MXAN_4151 or MXAN_2325 | -
(R)-Pantoate:NADP+ 2-oxidoreductase | NADP + Pantoate ⇌ 2-Dehydropantoate + H+ + NADPH | cytosol | 1.1.1.169 | MXAN_3121 | -
5,10-Methylenetetrahydrofolate:3-methyl-2-oxobutanoate hydroxymethyltransferase [c] | 3-Methyl-2-oxobutanoate + H2O + 5-10-Methylenetetrahydrofolate ⇌ 2-Dehydropantoate + Tetrahydrofolate | cytosol | 2.1.2.11 | MXAN_2055 | -
N-((R)-Pantothenoyl)-L-cysteine carboxy-lyase | H+ + N-Pantothenoylcysteine ⇌ CO2 + Pantetheine | cytosol | 4.1.1.30 | xx | -
ATP:pantothenate 4'-phosphotransferase | ATP + Pantetheine → ADP + H+ + Phosphopantetheine | cytosol | 2.7.1.33, 2.7.1.34 | MXAN_4151 or MXAN_2325 | -

Subsystem: Pantothenate and CoA biosynthesis